A KEGG organism pathway
Organism: Arthrobacter sp. UKPF54-2 (Prokaryotes > Bacteria > Actinomycetota > Arthrobacter)
The steps and any description are KEGG's general ones. This genome's genes are matched to them by orthology.
Only part of this genome's gene assignments is listed here.

Reactions:
* Malonyl-[acp] methyl ester => 3-Ketoglutaryl-[acp] methyl ester. Malonyl-[acp] methyl ester + Malonyl-[acyl-carrier protein] <=> 3-Ketoglutaryl-[acp] methyl ester + CO2 + Acyl-carrier protein (R10115, EC 2.3.1.179). Catalysed by 3-oxoacyl-[acyl-carrier-protein] synthase II: fabF (E7Y32_11960).
* 3-Ketoglutaryl-[acp] methyl ester => 3-Hydroxyglutaryl-[acp] methyl ester. 3-Ketoglutaryl-[acp] methyl ester + NADPH + H+ <=> 3-Hydroxyglutaryl-[acp] methyl ester + NADP+ (R10116, EC 1.1.1.100). Catalysed by 3-oxoacyl-[acyl-carrier protein] reductase: E7Y32_02570, E7Y32_13655.
* Glutaryl-[acp] methyl ester => 3-Ketopimeloyl-[acp] methyl ester. Glutaryl-[acp] methyl ester + Malonyl-[acyl-carrier protein] <=> 3-Ketopimeloyl-[acp] methyl ester + CO2 + Acyl-carrier protein (R10119, EC 2.3.1.179). Catalysed by 3-oxoacyl-[acyl-carrier-protein] synthase II: fabF.
* 3-Ketopimeloyl-[acp] methyl ester => 3-Hydroxypimeloyl-[acp] methyl ester. 3-Ketopimeloyl-[acp] methyl ester + NADPH + H+ <=> 3-Hydroxypimeloyl-[acp] methyl ester + NADP+ (R10120, EC 1.1.1.100). Catalysed by 3-oxoacyl-[acyl-carrier protein] reductase: E7Y32_02570, E7Y32_13655.

This pathway is Biotin metabolism - Arthrobacter sp. UKPF54-2.
KEGG pathway artu00780
Class: Metabolism > Metabolism of cofactors and vitamins
